AGORA2 Staphylococcus aureus subsp aureus CIGC345D: Fructose and mannose metabolism
Organism: Staphylococcus aureus subsp aureus CIGC345D
6 reactions and 6 genes.

reaction | equation | compartment | EC | gene rule | PMID
FBA2: D-Fructose 1-Phosphate D-Glyceraldehyde-3-Phosphate-Lyase | D-Fructose 1-phosphate ⇌ Dihydroxyacetone phosphate + D-Glyceraldehyde | cytosol | 4.1.2.13 | DH57_RS16725 | -
HEX4: Hexokinase (D-Mannose:ATP) | ATP + D-Mannose → ADP + H+ + D-Mannose 6-phosphate | cytosol | 2.7.1.1, 2.7.1.7 | - | -
MAN6PI: Mannose-6-Phosphate Isomerase | D-Mannose 6-phosphate ⇌ D-Fructose 6-phosphate | cytosol | 5.3.1.8 | DH57_RS09690 or DH57_RS16815 | -
M1PD: mannitol-1-phosphate 5-dehydrogenase | D-Mannitol 1-phosphate + NAD+ ⇌ D-Fructose 6-phosphate + H+ + NADH | cytosol | 1.1.1.17 | DH57_RS16880 | -
PMANM: Phosphomannomutase | D-Mannose 1-phosphate ⇌ D-Mannose 6-phosphate | cytosol | 5.4.2.8 | DH57_RS10410 | -
HEX7: Hexokinase (D-Fructose:ATP) | ATP + D-Fructose → ADP + D-Fructose 6-phosphate + H+ | cytosol | 2.7.1.1, 2.7.1.4 | DH57_RS16280 | -